4-deoxy-L-threo-hex-4-enopyranuronate degradation in an organism or community that the file does not name
Subsystem of IAI1 (PaulineGHG/aucomana), a genome-scale metabolic model of an organism or community that the file does not name. It holds 4 reactions and 6 genes.

1. 2-Dehydro-3-deoxy-D-gluconate:NAD+ 5-oxidoreductase (1.1.1.127-RXN)
   2-dehydro-3-deoxy-D-gluconate + NAD+ <=> 3-deoxy-D-glycero-2,5-hexodiulosonate + NADH + H+  (cytosol)
   Genes: ECIAI1_2952

2. 5-keto 4-deoxyuronate isomerase (5.3.1.17-RXN)
   5-dehydro-4-deoxy-D-glucuronate <=> 3-deoxy-D-glycero-2,5-hexodiulosonate  (cytosol)
   Genes: ECIAI1_2953

3. ketodeoxygluconokinase (DEOXYGLUCONOKIN-RXN)
   2-dehydro-3-deoxy-D-gluconate + ATP => H+ + 2-dehydro-3-deoxy-D-gluconate 6-phosphate + ADP  (cytosol)
   Genes: (ECIAI1_1835) or (ECIAI1_3677)

4. multifunctional 2-keto-3-deoxygluconate 6-phosphate aldolase and 2-keto-4-hydroxyglutarate aldolase and oxaloacetate decarboxylase (KDPGALDOL-RXN)
   2-dehydro-3-deoxy-D-gluconate 6-phosphate => D-glyceraldehyde 3-phosphate + pyruvate  (cytosol)
   Genes: (ECIAI1_1923) or (ECIAI1_3871)

Genes: ECIAI1_2952, ECIAI1_2953, ECIAI1_1835, ECIAI1_3677, ECIAI1_1923, ECIAI1_3871